Cardiolipin Biosynthesis CL(22:5(4Z,7Z,10Z,13Z,16Z)/20:2(11Z,14Z)/16:0/16:0) (SMP0330342)

Organism: Mus musculus
Category: Metabolite Pathway / Metabolic

Reactions among these elements
1. Dihydroxyacetone phosphate + NADH => Glycerol 3-phosphate + NAD; catalysed by Glycerol-3-phosphate dehydrogenase [NAD(+)], cytoplasmic (Gpd1)
2. Osbondoyl-CoA + Glycerol 3-phosphate => Coenzyme A + LysoPA(22:5(4Z,7Z,10Z,13Z,16Z)/0:0); catalysed by Glycerol-3-phosphate acyltransferase (Gpam)

Proteins
Glycerol-3-phosphate dehydrogenase [NAD(+)], cytoplasmic (Gpd1, P13707); Glycerol-3-phosphate dehydrogenase [NAD(+)], cytoplasmic (Gpd1, Q5DTS5); 1-Acyl-sn-glycerol-3-phosphate acyltransferase epsilon (Agpat5, Q9D1E8); 1-acyl-sn-glycerol-3-phosphate acyltransferase epsilon (Agpat5, Q8CGN6); Phosphatidate cytidylyltransferase 2 (Cds2, Q99L43); Phosphatidate cytidylyltransferase 2 (Cds2, Q6NSU1); CDP-diacylglycerol--glycerol-3-phosphate 3-phosphatidyltransferase, mitochondrial (Pgs1, Q8BHF7); CDP-diacylglycerol--glycerol-3-phosphate 3-phosphatidyltransferase, mitochondrial (Pgs1, Q8R4R7); Phosphatidylglycerophosphatase and protein-tyrosine phosphatase 1 (Ptpmt1, Q66GT5); Phosphatidylglycerophosphatase and protein-tyrosine phosphatase 1 (Ptpmt1, Q9D622); Glycerol-3-phosphate acyltransferase; Cardiolipin synthase

Genes in the diagram
Gpam, Crls1

Metabolites
CDP-DG(16:0/16:0); Coenzyme A; Cytidine monophosphate; Cytidine triphosphate; Dihydroxyacetone phosphate; Eicosadienoyl-CoA; Glycerol 3-phosphate; Hydrogen Ion; LysoPA(22:5(4Z,7Z,10Z,13Z,16Z)/0:0); NAD; NADH; Osbondoyl-CoA; PA(22:5(4Z,7Z,10Z,13Z,16Z)/20:2(11Z,14Z)); PG(16:0/16:0); Phosphate; Pyrophosphate; Water

Summary
Cardiolipin (CL) is an important component of the inner mitochondrial membrane where it constitutes about 20% of the total lipid composition. It is essential for the optimal function of numerous enzymes that are involved in mitochondrial energy metabolism (Wikipedia). Cardiolipin biosynthesis occurs mainly in the mitochondria, but there also exists an alternative synthesis route for CDP-diacylglycerol that takes place in the endoplasmic reticulum. This second route may supplement this pathway. All membrane-localized enzymes are coloured dark green in the image. First, dihydroxyacetone phosphate (or glycerone phosphate) from glycolysis is used by the cytosolic enzyme glycerol-3-phosphate dehydrogenase [NAD(+)] to synthesize sn-glycerol 3-phosphate. Second, the mitochondrial outer membrane enzyme glycerol-3-phosphate acyltransferase esterifies an acyl-group to the sn-1 position of sn-glycerol 3-phosphate to form 1-acyl-sn-glycerol 3-phosphate (lysophosphatidic acid or LPA). Third, the enzyme 1-acyl-sn-glycerol-3-phosphate acyltransferase converts LPA into phosphatidic acid (PA or 1,2-diacyl-sn-glycerol 3-phosphate) by esterifying an acyl-group to the sn-2 position of the glycerol backbone. PA is then transferred to the inner mitochondrial membrane to continue cardiolipin synthesis. Fourth, magnesium-dependent phosphatidate cytidylyltransferase catalyzes the conversion of PA into CDP-diacylglycerol. Fifth, CDP-diacylglycerol--glycerol-3-phosphate 3-phosphatidyltransferase synthesizes phosphatidylglycerophosphate (PGP). Sixth, phosphatidylglycerophosphatase and protein-tyrosine phosphatase dephosphorylates PGP to form phosphatidylglycerol (PG). Last, cardiolipin synthase catalyzes the synthesis of cardiolipin by transferring a phosphatidyl group from a second CDP-diacylglycerol to PG. It requires a divalent metal cation cofactor.

References
PMID 3027100, PMID 3755721, PMID 3015943, PMID 1721057, PMID 16682971, PMID 16141072